# TCA Cycle (SMP0516018)

Organism: Shigella flexneri 5 str. 8401
Category: Metabolite Pathway / Metabolic
Propagated by homology from SMP0000802

## Summary
The citric acid cycle (also named tricarboxylic acid (TCA) cycle or the Krebs cycle), is a collection of 9 enzyme-catalyzed chemical reactions that occur in all living cells undergoing aerobic respiration. The citric acid cycle itself was officially identified in 1937 by Hans Adolf Krebs, who received the Nobel Prize for this discovery in 1953. In eukaryotes, the citric acid cycle occurs in the mitochondria. In prokaryotes, the TCA cycle occurs in the cytoplasm. The TCA cycle starts with acetyl-CoA, which is the “fuel†for the entire cycle. This important molecule comes from the breakdown of glycogen (a stored form of glucose), fats, and many amino acids. At beginning, acetyl-CoA first transfers its 2-carbon acetyl group to the 4-carbon acceptor compound called oxaloacetate to form the 6-carbon compound (citrate) for which the cycle is named. The resulting citrate will have numbers of chemical transformations, whereby it loses one carboxyl group (leading to the 5-carbon compound called alpha-ketoglutarate) and then a second carboxyl group (leading to the 4-carbon compound called succinate). Succinate molecule is further oxidized to fumarate, then malate and finally oxaloacetate. The regeneration of the 4-carbon oxaloacetate, allows the TCA cycle to continue. Oxidation step generates energy that is transferring energy-rich electrons for NAD+ to form NADH in TCA cycle. Each acetyl group will generate 3 NADH in TCA cycle.